# Fluorobenzoate degradation - Pseudomonas monteilii SB3101
KEGG pathway pmot00364
Organism: Pseudomonas monteilii SB3101 (Prokaryotes > Bacteria > other Gammaproteobacteria > Pseudomonas)
Projected from a reference pathway through KEGG orthologs, so not all of it need apply to this organism.
Class: Metabolism > Xenobiotics biodegradation and metabolism

[Reactions]
* 2-Fluorobenzoate => 2-Fluorocyclohexadiene-cis,cis-1,2-diol-1-carboxylate. 2-Fluorobenzoate + NADH + H+ + Oxygen <=> 2-Fluorocyclohexadiene-cis,cis-1,2-diol-1-carboxylate + NAD+ (R08100, EC 1.14.12.10). Catalysed by benzoate/toluate 1,2-dioxygenase subunit alpha: X970_12820; benzoate/toluate 1,2-dioxygenase subunit beta: X970_12815; benzoate/toluate 1,2-dioxygenase reductase component: X970_12810.
* 2-Fluorobenzoate => 6-Fluorocyclohexadiene-cis,cis-1,2-diol-1-carboxylate. 2-Fluorobenzoate + NADH + H+ + Oxygen <=> 6-Fluorocyclohexadiene-cis,cis-1,2-diol-1-carboxylate + NAD+ (R08101, EC 1.14.12.10). Catalysed by benzoate/toluate 1,2-dioxygenase subunit alpha: X970_12820; benzoate/toluate 1,2-dioxygenase subunit beta: X970_12815; benzoate/toluate 1,2-dioxygenase reductase component: X970_12810.
* 3-Fluorocatechol => 2-Fluoro-cis,cis-muconate. 3-Fluorocatechol + Oxygen <=> 2-Fluoro-cis,cis-muconate (R08114, EC 1.13.11.1). Catalysed by catechol 1,2-dioxygenase: X970_12795, X970_14930.
* 5-Fluoromuconolactone => 2-Maleylacetate. 5-Fluoromuconolactone + H2O <=> 2-Maleylacetate + Hydrofluoric acid (R08120, EC 3.1.1.45). Catalysed by carboxymethylenebutenolidase: X970_10460.
* 4-Fluorocatechol => 3-Fluoro-cis,cis-muconate. 4-Fluorocatechol + Oxygen <=> 3-Fluoro-cis,cis-muconate (R08115, EC 1.13.11.1). Catalysed by catechol 1,2-dioxygenase: X970_12795, X970_14930.
* 3-Fluoro-cis,cis-muconate <=> 4-Fluoromuconolactone (R08116, EC 5.5.1.1). Catalysed by muconate cycloisomerase: X970_14940.
* 4-Fluoromuconolactone => 2-Maleylacetate. 4-Fluoromuconolactone + H2O <=> 2-Maleylacetate + Hydrofluoric acid (R08121, EC 3.1.1.45). Catalysed by carboxymethylenebutenolidase: X970_10460.
* 3-Fluorobenzoate => 3-Fluorocyclohexadiene-cis,cis-1,2-diol-1-carboxylate. 3-Fluorobenzoate + NADH + Oxygen + H+ <=> 3-Fluorocyclohexadiene-cis,cis-1,2-diol-1-carboxylate + NAD+ (R08108, EC 1.14.12.10). Catalysed by benzoate/toluate 1,2-dioxygenase subunit alpha: X970_12820; benzoate/toluate 1,2-dioxygenase subunit beta: X970_12815; benzoate/toluate 1,2-dioxygenase reductase component: X970_12810.
* 3-Fluorocyclohexadiene-cis,cis-1,2-diol-1-carboxylate => 3-Fluorocatechol. 3-Fluorocyclohexadiene-cis,cis-1,2-diol-1-carboxylate + NAD+ <=> 3-Fluorocatechol + NADH + CO2 + H+ (R08111, EC 1.3.1.25). Catalysed by dihydroxycyclohexadiene carboxylate dehydrogenase: benD (X970_12805).
* 3-Fluorobenzoate => 5-Fluorocyclohexadiene-cis,cis-1,2-diol-1-carboxylate. 3-Fluorobenzoate + NADH + H+ + Oxygen <=> 5-Fluorocyclohexadiene-cis,cis-1,2-diol-1-carboxylate + NAD+ (R08109, EC 1.14.12.10). Catalysed by benzoate/toluate 1,2-dioxygenase subunit alpha: X970_12820; benzoate/toluate 1,2-dioxygenase subunit beta: X970_12815; benzoate/toluate 1,2-dioxygenase reductase component: X970_12810.
* 5-Fluorocyclohexadiene-cis,cis-1,2-diol-1-carboxylate => 4-Fluorocatechol. 5-Fluorocyclohexadiene-cis,cis-1,2-diol-1-carboxylate + NAD+ <=> 4-Fluorocatechol + NADH + CO2 + H+ (R08112, EC 1.3.1.25). Catalysed by dihydroxycyclohexadiene carboxylate dehydrogenase: benD.
* 4-Fluorobenzoate => 4-Fluorocyclohexadiene-cis,cis-1,2-diol-1-carboxylate. 4-Fluorobenzoate + NADH + H+ + Oxygen <=> 4-Fluorocyclohexadiene-cis,cis-1,2-diol-1-carboxylate + NAD+ (R08110, EC 1.14.12.10). Catalysed by benzoate/toluate 1,2-dioxygenase subunit alpha: X970_12820; benzoate/toluate 1,2-dioxygenase subunit beta: X970_12815; benzoate/toluate 1,2-dioxygenase reductase component: X970_12810.
* 4-Fluorocyclohexadiene-cis,cis-1,2-diol-1-carboxylate => 4-Fluorocatechol. 4-Fluorocyclohexadiene-cis,cis-1,2-diol-1-carboxylate + NAD+ <=> 4-Fluorocatechol + NADH + CO2 + H+ (R08113, EC 1.3.1.25). Catalysed by dihydroxycyclohexadiene carboxylate dehydrogenase: benD.
